Folate biosynthesis in Halomonas
Subsystem of Model Exported from COBRA Toolbox (EnuhBlaise/Halomonas-elongata-Genome-Scale-Model), a genome-scale metabolic model of Halomonas. It holds 3 reactions and 3 genes.
The model file names no subsystems; reactions are grouped by the subsystem or pathway that their identifiers have in BiGG, VMH, KEGG or MetaCyc, so a group may be only a fragment of its pathway.

- Dihydroneopterin -> Glycolaldehyde + 2 Amino 4 hydroxy 6 hydroxymethyl 7 8 dihydropteridine in the unknownCompartment1. Dihydroneopterin aldolase, encoded by fig_2745_489_peg_3229.
- 4-Aminobenzoate + 2 Amino 4 hydroxy 6 hydroxymethyl 7 8 dihydropteridine -> H2O + Dihydropteroate in the unknownCompartment1. Dihydropteroate synthase, encoded by fig_2745_489_peg_973.
- Ammonium + Chorismate -> H2O + 4-amino-4-deoxychorismate in the unknownCompartment1. PABB (EC 2.6.1.85), encoded by fig_2745_489_peg_3848.